LPlantarum (Anna-cell/mimeco): menaquinol-6 biosynthesis
Organism: an organism or community that the file does not name
3 reactions and 1 gene.

1. rxn04674 (rxn04674_c0), EC 2.1.1.163
   S-Adenosyl-L-methionine + Demethylphylloquinone → H+ + S-Adenosyl-homocysteine + Vitamin K1  (cytosol)
   Genes: WP_003645523.1

2. S-adenosylmethione:2-demthylmenaquinole methyltransferase (menaquinone 8) (rxn08130_c0), EC 2.1.1.163
   S-Adenosyl-L-methionine + 2-Demethylmenaquinol 8 → H+ + S-Adenosyl-homocysteine + Menaquinol 8  (cytosol)
   Genes: WP_003645523.1

3. RXN-9220 (rxn25456_c0), EC 2.1.1.163
   S-Adenosyl-L-methionine + 2-[(2E,6E,10E,14E,18E)-3,7,11,15,19,23-hexamethyltetracosa-2,6,10,14,18,22-hexaen-1-yl]naphthalene-1,4-diol → H+ + S-Adenosyl-homocysteine + Menaquinol6  (cytosol)
   Genes: WP_003645523.1